Reactions with no subsystem in Saccharomyces cerevisiae S288C (part 13 of 132)
Subsystem of modelSCE_EST (edkerk/pcSecYeastSpecies), a genome-scale metabolic model of Saccharomyces cerevisiae S288C. It holds 21264 reactions and 874 genes.

2405. YJL091C GPI G6 ERAD misfold sec Kar2p complex (YJL091C_misfold_ERAD_sec_Kar2p_complex)
   12 H2O + 12 ATP + YJL091C_GPI_G6 -> 12 H+ + 12 phosphate + 12 ADP + YJL091C_GPI_G6_misf  (endoplasmic reticulum)

2406. YJL091C GPI G6 ERAD2B (YJL091C_ERAD2B)
   YJL091C_GPI_G6_misf -> YJL091C_GPI_G6_misf_G1  (endoplasmic reticulum)

2407. YJL091C_GPI_G6_ER no real function3 (YJL091C_ERAD3B)
   YJL091C_GPI_G6_misf_G1 -> YJL091C_GPI_G6_misf_G2  (endoplasmic reticulum)

2408. YJL091C_GPI_G6_ER no real function4 (YJL091C_ERAD4B)
   YJL091C_GPI_G6_misf_G2 -> YJL091C_GPI_G6_misf_G3  (endoplasmic reticulum)

2409. YJL091C GPI G6 GPImisfoldII (YJL091C_ERAD5A)
   H2O + YJL091C_GPI_G6_misf_G3 -> 6-O-2-O-alpha-D-mannosyl-(1-2)-{alpha-D-mannosyl-2-O-((2-aminoethyl)phosphoryl)-(1-2)-alpha-D-mannosyl-(1-6)-2-O-((2-aminoethyl)phosphoryl)-alpha-D-mannosyl-(1-4)-alpha-D-glucosaminyl}-O-inositol-P-ceramide C (C26) + YJL091C_GPI_G6_misf_G4  (endoplasmic reticulum)

2410. YJR013W_GPI_GPI transfer using sugar and lipid dispatched from misfolded GPI protein_GPIR_complex (YJR013W_GPIRIB_sec_GPIR_complex)
   6-O-2-O-alpha-D-mannosyl-(1-2)-{alpha-D-mannosyl-2-O-((2-aminoethyl)phosphoryl)-(1-2)-alpha-D-mannosyl-(1-6)-2-O-((2-aminoethyl)phosphoryl)-alpha-D-mannosyl-(1-4)-alpha-D-glucosaminyl}-O-inositol-P-ceramide C (C26) + YJR013W -> H2O + YJR013W_GPI_G6  (endoplasmic reticulum)

2411. YJR013W GPI G6 ERAD misfold sec Kar2p complex (YJR013W_misfold_ERAD_sec_Kar2p_complex)
   10 H2O + 10 ATP + YJR013W_GPI_G6 -> 10 H+ + 10 phosphate + 10 ADP + YJR013W_GPI_G6_misf  (endoplasmic reticulum)

2412. YJR013W GPI G6 ERAD2B (YJR013W_ERAD2B)
   YJR013W_GPI_G6_misf -> YJR013W_GPI_G6_misf_G1  (endoplasmic reticulum)

2413. YJR013W_GPI_G6_ER no real function3 (YJR013W_ERAD3B)
   YJR013W_GPI_G6_misf_G1 -> YJR013W_GPI_G6_misf_G2  (endoplasmic reticulum)

2414. YJR013W_GPI_G6_ER no real function4 (YJR013W_ERAD4B)
   YJR013W_GPI_G6_misf_G2 -> YJR013W_GPI_G6_misf_G3  (endoplasmic reticulum)

2415. YJR013W GPI G6 GPImisfoldII (YJR013W_ERAD5A)
   H2O + YJR013W_GPI_G6_misf_G3 -> 6-O-2-O-alpha-D-mannosyl-(1-2)-{alpha-D-mannosyl-2-O-((2-aminoethyl)phosphoryl)-(1-2)-alpha-D-mannosyl-(1-6)-2-O-((2-aminoethyl)phosphoryl)-alpha-D-mannosyl-(1-4)-alpha-D-glucosaminyl}-O-inositol-P-ceramide C (C26) + YJR013W_GPI_G6_misf_G4  (endoplasmic reticulum)

2416. YKL165C_GPI_GPI transfer using sugar and lipid dispatched from misfolded GPI protein_GPIR_complex (YKL165C_GPIRIB_sec_GPIR_complex)
   6-O-2-O-alpha-D-mannosyl-(1-2)-{alpha-D-mannosyl-2-O-((2-aminoethyl)phosphoryl)-(1-2)-alpha-D-mannosyl-(1-6)-2-O-((2-aminoethyl)phosphoryl)-alpha-D-mannosyl-(1-4)-alpha-D-glucosaminyl}-O-inositol-P-ceramide C (C26) + YKL165C -> H2O + YKL165C_GPI_G6  (endoplasmic reticulum)

2417. YKL165C_GPI_G6_ERNG_NG_OSTC_complex ER N-glycosylation (YKL165C_ERNG_NG_sec_OSTC_complex)
   6 Glucose(3)Mannose(9)GlucoseNAc(2)-PP-dolichol + YKL165C_GPI_G6 -> 6 dolichyl phosphate + YKL165C_GPI_G6_G3M9  (endoplasmic reticulum)

2418. YKL165C_GPI_G6_ERNG_FLI_NG_Cwh41p_complex ER Glycan trimming I (YKL165C_ERNG_FLI_NG_sec_Cwh41p_complex)
   6 H2O + YKL165C_GPI_G6_G3M9 -> 6 D-glucose + YKL165C_GPI_G6_G2M9  (endoplasmic reticulum)

2419. YKL165C_GPI_G6_ERNG_FLII_NG_Rot2p_complex ER Glycan trimming II (YKL165C_ERNG_FLII_NG_sec_Rot2p_complex)
   6 H2O + YKL165C_GPI_G6_G2M9 -> 6 D-glucose + YKL165C_GPI_G6_G1M9  (endoplasmic reticulum)

2420. YKL165C_GPI_G6_ERNG_FLIII_NG_Rot2p_complex ER Glycan trimming III (YKL165C_ERNG_FLIII_NG_sec_Rot2p_complex)
   6 H2O + YKL165C_GPI_G6_G1M9 -> 6 D-glucose + YKL165C_GPI_G6_M9  (endoplasmic reticulum)

2421. YKL165C_GPI_G6_ERNG_FLIV_NG_Mns1p_complex ER demanosylation I (YKL165C_ERNG_FLIV_NG_sec_Mns1p_complex)
   6 H2O + YKL165C_GPI_G6_M9 -> 6 D-mannose + YKL165C_GPI_G6_M8  (endoplasmic reticulum)

2422. YKL165C_GPI_G6_M8_COPII_GPI_ERGL1C_sec_Sec12p_Sar1p_Sec23p_Sec24p_Emp24p_Erp1p_Erp2p_Erv25p_Bos1p_Bet1p_complex Pre budding complex forming for GPI-anchored proteins (YKL165C_COPII_GPI_ERGL1C_sec_Sec12p_Sar1p_Sec23p_Sec24p_Emp24p_Erp1p_Erp2p_Erv25p_Bos1p_Bet1p_complex)
   H2O + GTP + YKL165C_GPI_G6_M8 -> H+ + phosphate + GDP + YKL165C_GPI_G6_M8_GPI_G1_COP  (endoplasmic reticulum)

2423. YKL165C GPI G6 M9 ERAD misfold sec Kar2p complex (YKL165C_misfold_ERAD_sec_Kar2p_complex)
   23 H2O + 23 ATP + YKL165C_GPI_G6_M9 -> 23 H+ + 23 phosphate + 23 ADP + YKL165C_GPI_G6_M9_misf  (endoplasmic reticulum)

2424. YKL165C GPI G6 M9 ERAD2B (YKL165C_ERAD2B)
   YKL165C_GPI_G6_M9_misf -> YKL165C_GPI_G6_M9_misf_G1  (endoplasmic reticulum)

2425. YKL165C_GPI_G6_M9_ER demanosylation_s_ERAD3A_sec_Mns1p_complex (YKL165C_ERAD3A_sec_Mns1p_complex)
   6 H2O + YKL165C_GPI_G6_M9_misf_G1 -> 6 D-mannose + YKL165C_GPI_G6_M9_misf_G2  (endoplasmic reticulum)

2426. YKL165C_GPI_G6_M9_ERNG_FL_NG_Htm1p_Pdi1P complex ER demanosylation (YKL165C_ERAD4A_sec_Mnl1p_Pdi1p_complex)
   6 H2O + YKL165C_GPI_G6_M9_misf_G2 -> 6 D-mannose + YKL165C_GPI_G6_M9_misf_G3  (endoplasmic reticulum)

2427. YKL165C GPI G6 M9 GPImisfoldII (YKL165C_ERAD5A)
   H2O + YKL165C_GPI_G6_M9_misf_G3 -> 6-O-2-O-alpha-D-mannosyl-(1-2)-{alpha-D-mannosyl-2-O-((2-aminoethyl)phosphoryl)-(1-2)-alpha-D-mannosyl-(1-6)-2-O-((2-aminoethyl)phosphoryl)-alpha-D-mannosyl-(1-4)-alpha-D-glucosaminyl}-O-inositol-P-ceramide C (C26) + YKL165C_GPI_G6_M9_misf_G4  (endoplasmic reticulum)

2428. YLL031C_GPI_GPI transfer using sugar and lipid dispatched from misfolded GPI protein_GPIR_complex (YLL031C_GPIRIB_sec_GPIR_complex)
   6-O-2-O-alpha-D-mannosyl-(1-2)-{alpha-D-mannosyl-2-O-((2-aminoethyl)phosphoryl)-(1-2)-alpha-D-mannosyl-(1-6)-2-O-((2-aminoethyl)phosphoryl)-alpha-D-mannosyl-(1-4)-alpha-D-glucosaminyl}-O-inositol-P-ceramide C (C26) + YLL031C -> H2O + YLL031C_GPI_G6  (endoplasmic reticulum)

2429. YLL031C_GPI_G6_ERNG_NG_OSTC_complex ER N-glycosylation (YLL031C_ERNG_NG_sec_OSTC_complex)
   10 Glucose(3)Mannose(9)GlucoseNAc(2)-PP-dolichol + YLL031C_GPI_G6 -> 10 dolichyl phosphate + YLL031C_GPI_G6_G3M9  (endoplasmic reticulum)

2430. YLL031C_GPI_G6_ERNG_FLI_NG_Cwh41p_complex ER Glycan trimming I (YLL031C_ERNG_FLI_NG_sec_Cwh41p_complex)
   10 H2O + YLL031C_GPI_G6_G3M9 -> 10 D-glucose + YLL031C_GPI_G6_G2M9  (endoplasmic reticulum)

2431. YLL031C_GPI_G6_ERNG_FLII_NG_Rot2p_complex ER Glycan trimming II (YLL031C_ERNG_FLII_NG_sec_Rot2p_complex)
   10 H2O + YLL031C_GPI_G6_G2M9 -> 10 D-glucose + YLL031C_GPI_G6_G1M9  (endoplasmic reticulum)

2432. YLL031C_GPI_G6_ERNG_FLIII_NG_Rot2p_complex ER Glycan trimming III (YLL031C_ERNG_FLIII_NG_sec_Rot2p_complex)
   10 H2O + YLL031C_GPI_G6_G1M9 -> 10 D-glucose + YLL031C_GPI_G6_M9  (endoplasmic reticulum)

2433. YLL031C_GPI_G6_ERNG_FLIV_NG_Mns1p_complex ER demanosylation I (YLL031C_ERNG_FLIV_NG_sec_Mns1p_complex)
   10 H2O + YLL031C_GPI_G6_M9 -> 10 D-mannose + YLL031C_GPI_G6_M8  (endoplasmic reticulum)

2434. YLL031C_GPI_G6_M8_COPII_GPI_ERGL1C_sec_Sec12p_Sar1p_Sec23p_Sec24p_Emp24p_Erp1p_Erp2p_Erv25p_Bos1p_Bet1p_complex Pre budding complex forming for GPI-anchored proteins (YLL031C_COPII_GPI_ERGL1C_sec_Sec12p_Sar1p_Sec23p_Sec24p_Emp24p_Erp1p_Erp2p_Erv25p_Bos1p_Bet1p_complex)
   H2O + GTP + YLL031C_GPI_G6_M8 -> H+ + phosphate + GDP + YLL031C_GPI_G6_M8_GPI_G1_COP  (endoplasmic reticulum)

2435. YLL031C GPI G6 M9 ERAD misfold sec Kar2p complex (YLL031C_misfold_ERAD_sec_Kar2p_complex)
   25 H2O + 25 ATP + YLL031C_GPI_G6_M9 -> 25 H+ + 25 phosphate + 25 ADP + YLL031C_GPI_G6_M9_misf  (endoplasmic reticulum)

2436. YLL031C GPI G6 M9 ERAD2B (YLL031C_ERAD2B)
   YLL031C_GPI_G6_M9_misf -> YLL031C_GPI_G6_M9_misf_G1  (endoplasmic reticulum)

2437. YLL031C_GPI_G6_M9_ER demanosylation_s_ERAD3A_sec_Mns1p_complex (YLL031C_ERAD3A_sec_Mns1p_complex)
   10 H2O + YLL031C_GPI_G6_M9_misf_G1 -> 10 D-mannose + YLL031C_GPI_G6_M9_misf_G2  (endoplasmic reticulum)

2438. YLL031C_GPI_G6_M9_ERNG_FL_NG_Htm1p_Pdi1P complex ER demanosylation (YLL031C_ERAD4A_sec_Mnl1p_Pdi1p_complex)
   10 H2O + YLL031C_GPI_G6_M9_misf_G2 -> 10 D-mannose + YLL031C_GPI_G6_M9_misf_G3  (endoplasmic reticulum)

2439. YLL031C GPI G6 M9 GPImisfoldII (YLL031C_ERAD5A)
   H2O + YLL031C_GPI_G6_M9_misf_G3 -> 6-O-2-O-alpha-D-mannosyl-(1-2)-{alpha-D-mannosyl-2-O-((2-aminoethyl)phosphoryl)-(1-2)-alpha-D-mannosyl-(1-6)-2-O-((2-aminoethyl)phosphoryl)-alpha-D-mannosyl-(1-4)-alpha-D-glucosaminyl}-O-inositol-P-ceramide C (C26) + YLL031C_GPI_G6_M9_misf_G4  (endoplasmic reticulum)

2440. YMR006C_GPI_GPI transfer using sugar and lipid dispatched from misfolded GPI protein_GPIR_complex (YMR006C_GPIRIB_sec_GPIR_complex)
   6-O-2-O-alpha-D-mannosyl-(1-2)-{alpha-D-mannosyl-2-O-((2-aminoethyl)phosphoryl)-(1-2)-alpha-D-mannosyl-(1-6)-2-O-((2-aminoethyl)phosphoryl)-alpha-D-mannosyl-(1-4)-alpha-D-glucosaminyl}-O-inositol-P-ceramide C (C26) + YMR006C -> H2O + YMR006C_GPI_G6  (endoplasmic reticulum)

2441. YMR006C_GPI_G6_ERNG_NG_OSTC_complex ER N-glycosylation (YMR006C_ERNG_NG_sec_OSTC_complex)
   25 Glucose(3)Mannose(9)GlucoseNAc(2)-PP-dolichol + YMR006C_GPI_G6 -> 25 dolichyl phosphate + YMR006C_GPI_G6_G3M9  (endoplasmic reticulum)

2442. YMR006C_GPI_G6_ERNG_FLI_NG_Cwh41p_complex ER Glycan trimming I (YMR006C_ERNG_FLI_NG_sec_Cwh41p_complex)
   25 H2O + YMR006C_GPI_G6_G3M9 -> 25 D-glucose + YMR006C_GPI_G6_G2M9  (endoplasmic reticulum)

2443. YMR006C_GPI_G6_ERNG_FLII_NG_Rot2p_complex ER Glycan trimming II (YMR006C_ERNG_FLII_NG_sec_Rot2p_complex)
   25 H2O + YMR006C_GPI_G6_G2M9 -> 25 D-glucose + YMR006C_GPI_G6_G1M9  (endoplasmic reticulum)

2444. YMR006C_GPI_G6_ERNG_FLIII_NG_Rot2p_complex ER Glycan trimming III (YMR006C_ERNG_FLIII_NG_sec_Rot2p_complex)
   25 H2O + YMR006C_GPI_G6_G1M9 -> 25 D-glucose + YMR006C_GPI_G6_M9  (endoplasmic reticulum)

2445. YMR006C_GPI_G6_ERNG_FLIV_NG_Mns1p_complex ER demanosylation I (YMR006C_ERNG_FLIV_NG_sec_Mns1p_complex)
   25 H2O + YMR006C_GPI_G6_M9 -> 25 D-mannose + YMR006C_GPI_G6_M8  (endoplasmic reticulum)

2446. YMR006C_GPI_G6_M8_COPII_GPI_ERGL1C_sec_Sec12p_Sar1p_Sec23p_Sec24p_Emp24p_Erp1p_Erp2p_Erv25p_Bos1p_Bet1p_complex Pre budding complex forming for GPI-anchored proteins (YMR006C_COPII_GPI_ERGL1C_sec_Sec12p_Sar1p_Sec23p_Sec24p_Emp24p_Erp1p_Erp2p_Erv25p_Bos1p_Bet1p_complex)
   H2O + GTP + YMR006C_GPI_G6_M8 -> H+ + phosphate + GDP + YMR006C_GPI_G6_M8_GPI_G1_COP  (endoplasmic reticulum)

2447. YMR006C GPI G6 M9 ERAD misfold sec Kar2p complex (YMR006C_misfold_ERAD_sec_Kar2p_complex)
   18 H2O + 18 ATP + YMR006C_GPI_G6_M9 -> 18 H+ + 18 phosphate + 18 ADP + YMR006C_GPI_G6_M9_misf  (endoplasmic reticulum)

2448. YMR006C GPI G6 M9 ERAD2B (YMR006C_ERAD2B)
   YMR006C_GPI_G6_M9_misf -> YMR006C_GPI_G6_M9_misf_G1  (endoplasmic reticulum)

2449. YMR006C_GPI_G6_M9_ER demanosylation_s_ERAD3A_sec_Mns1p_complex (YMR006C_ERAD3A_sec_Mns1p_complex)
   25 H2O + YMR006C_GPI_G6_M9_misf_G1 -> 25 D-mannose + YMR006C_GPI_G6_M9_misf_G2  (endoplasmic reticulum)

2450. YMR006C_GPI_G6_M9_ERNG_FL_NG_Htm1p_Pdi1P complex ER demanosylation (YMR006C_ERAD4A_sec_Mnl1p_Pdi1p_complex)
   25 H2O + YMR006C_GPI_G6_M9_misf_G2 -> 25 D-mannose + YMR006C_GPI_G6_M9_misf_G3  (endoplasmic reticulum)

2451. YMR006C GPI G6 M9 GPImisfoldII (YMR006C_ERAD5A)
   H2O + YMR006C_GPI_G6_M9_misf_G3 -> 6-O-2-O-alpha-D-mannosyl-(1-2)-{alpha-D-mannosyl-2-O-((2-aminoethyl)phosphoryl)-(1-2)-alpha-D-mannosyl-(1-6)-2-O-((2-aminoethyl)phosphoryl)-alpha-D-mannosyl-(1-4)-alpha-D-glucosaminyl}-O-inositol-P-ceramide C (C26) + YMR006C_GPI_G6_M9_misf_G4  (endoplasmic reticulum)

2452. YMR008C_GPI_GPI transfer using sugar and lipid dispatched from misfolded GPI protein_GPIR_complex (YMR008C_GPIRIB_sec_GPIR_complex)
   6-O-2-O-alpha-D-mannosyl-(1-2)-{alpha-D-mannosyl-2-O-((2-aminoethyl)phosphoryl)-(1-2)-alpha-D-mannosyl-(1-6)-2-O-((2-aminoethyl)phosphoryl)-alpha-D-mannosyl-(1-4)-alpha-D-glucosaminyl}-O-inositol-P-ceramide C (C26) + YMR008C -> H2O + YMR008C_GPI_G6  (endoplasmic reticulum)

2453. YMR008C_GPI_G6_ERNG_NG_OSTC_complex ER N-glycosylation (YMR008C_ERNG_NG_sec_OSTC_complex)
   19 Glucose(3)Mannose(9)GlucoseNAc(2)-PP-dolichol + YMR008C_GPI_G6 -> 19 dolichyl phosphate + YMR008C_GPI_G6_G3M9  (endoplasmic reticulum)

2454. YMR008C_GPI_G6_ERNG_FLI_NG_Cwh41p_complex ER Glycan trimming I (YMR008C_ERNG_FLI_NG_sec_Cwh41p_complex)
   19 H2O + YMR008C_GPI_G6_G3M9 -> 19 D-glucose + YMR008C_GPI_G6_G2M9  (endoplasmic reticulum)

2455. YMR008C_GPI_G6_ERNG_FLII_NG_Rot2p_complex ER Glycan trimming II (YMR008C_ERNG_FLII_NG_sec_Rot2p_complex)
   19 H2O + YMR008C_GPI_G6_G2M9 -> 19 D-glucose + YMR008C_GPI_G6_G1M9  (endoplasmic reticulum)

2456. YMR008C_GPI_G6_ERNG_FLIII_NG_Rot2p_complex ER Glycan trimming III (YMR008C_ERNG_FLIII_NG_sec_Rot2p_complex)
   19 H2O + YMR008C_GPI_G6_G1M9 -> 19 D-glucose + YMR008C_GPI_G6_M9  (endoplasmic reticulum)

2457. YMR008C_GPI_G6_ERNG_FLIV_NG_Mns1p_complex ER demanosylation I (YMR008C_ERNG_FLIV_NG_sec_Mns1p_complex)
   19 H2O + YMR008C_GPI_G6_M9 -> 19 D-mannose + YMR008C_GPI_G6_M8  (endoplasmic reticulum)

2458. YMR008C_GPI_G6_M8_COPII_GPI_ERGL1C_sec_Sec12p_Sar1p_Sec23p_Sec24p_Emp24p_Erp1p_Erp2p_Erv25p_Bos1p_Bet1p_complex Pre budding complex forming for GPI-anchored proteins (YMR008C_COPII_GPI_ERGL1C_sec_Sec12p_Sar1p_Sec23p_Sec24p_Emp24p_Erp1p_Erp2p_Erv25p_Bos1p_Bet1p_complex)
   H2O + GTP + YMR008C_GPI_G6_M8 -> H+ + phosphate + GDP + YMR008C_GPI_G6_M8_GPI_G1_COP  (endoplasmic reticulum)

2459. YMR008C GPI G6 M9 ERAD misfold sec Kar2p complex (YMR008C_misfold_ERAD_sec_Kar2p_complex)
   17 H2O + 17 ATP + YMR008C_GPI_G6_M9 -> 17 H+ + 17 phosphate + 17 ADP + YMR008C_GPI_G6_M9_misf  (endoplasmic reticulum)

2460. YMR008C GPI G6 M9 ERAD2B (YMR008C_ERAD2B)
   YMR008C_GPI_G6_M9_misf -> YMR008C_GPI_G6_M9_misf_G1  (endoplasmic reticulum)

2461. YMR008C_GPI_G6_M9_ER demanosylation_s_ERAD3A_sec_Mns1p_complex (YMR008C_ERAD3A_sec_Mns1p_complex)
   19 H2O + YMR008C_GPI_G6_M9_misf_G1 -> 19 D-mannose + YMR008C_GPI_G6_M9_misf_G2  (endoplasmic reticulum)

2462. YMR008C_GPI_G6_M9_ERNG_FL_NG_Htm1p_Pdi1P complex ER demanosylation (YMR008C_ERAD4A_sec_Mnl1p_Pdi1p_complex)
   19 H2O + YMR008C_GPI_G6_M9_misf_G2 -> 19 D-mannose + YMR008C_GPI_G6_M9_misf_G3  (endoplasmic reticulum)

2463. YMR008C GPI G6 M9 GPImisfoldII (YMR008C_ERAD5A)
   H2O + YMR008C_GPI_G6_M9_misf_G3 -> 6-O-2-O-alpha-D-mannosyl-(1-2)-{alpha-D-mannosyl-2-O-((2-aminoethyl)phosphoryl)-(1-2)-alpha-D-mannosyl-(1-6)-2-O-((2-aminoethyl)phosphoryl)-alpha-D-mannosyl-(1-4)-alpha-D-glucosaminyl}-O-inositol-P-ceramide C (C26) + YMR008C_GPI_G6_M9_misf_G4  (endoplasmic reticulum)

2464. YNL038W_GPI_GPI transfer using sugar and lipid dispatched from misfolded GPI protein_GPIR_complex (YNL038W_GPIRIB_sec_GPIR_complex)
   6-O-2-O-alpha-D-mannosyl-(1-2)-{alpha-D-mannosyl-2-O-((2-aminoethyl)phosphoryl)-(1-2)-alpha-D-mannosyl-(1-6)-2-O-((2-aminoethyl)phosphoryl)-alpha-D-mannosyl-(1-4)-alpha-D-glucosaminyl}-O-inositol-P-ceramide C (C26) + YNL038W -> H2O + YNL038W_GPI_G6  (endoplasmic reticulum)

2465. YNL038W GPI G6 ERAD misfold sec Kar2p complex (YNL038W_misfold_ERAD_sec_Kar2p_complex)
   6 H2O + 6 ATP + YNL038W_GPI_G6 -> 6 H+ + 6 phosphate + 6 ADP + YNL038W_GPI_G6_misf  (endoplasmic reticulum)

2466. YNL038W GPI G6 ERAD2B (YNL038W_ERAD2B)
   YNL038W_GPI_G6_misf -> YNL038W_GPI_G6_misf_G1  (endoplasmic reticulum)

2467. YNL038W_GPI_G6_ER no real function3 (YNL038W_ERAD3B)
   YNL038W_GPI_G6_misf_G1 -> YNL038W_GPI_G6_misf_G2  (endoplasmic reticulum)

2468. YNL038W_GPI_G6_ER no real function4 (YNL038W_ERAD4B)
   YNL038W_GPI_G6_misf_G2 -> YNL038W_GPI_G6_misf_G3  (endoplasmic reticulum)

2469. YNL038W GPI G6 GPImisfoldII (YNL038W_ERAD5A)
   H2O + YNL038W_GPI_G6_misf_G3 -> 6-O-2-O-alpha-D-mannosyl-(1-2)-{alpha-D-mannosyl-2-O-((2-aminoethyl)phosphoryl)-(1-2)-alpha-D-mannosyl-(1-6)-2-O-((2-aminoethyl)phosphoryl)-alpha-D-mannosyl-(1-4)-alpha-D-glucosaminyl}-O-inositol-P-ceramide C (C26) + YNL038W_GPI_G6_misf_G4  (endoplasmic reticulum)

2470. YOL011W_GPI_GPI transfer using sugar and lipid dispatched from misfolded GPI protein_GPIR_complex (YOL011W_GPIRIB_sec_GPIR_complex)
   6-O-2-O-alpha-D-mannosyl-(1-2)-{alpha-D-mannosyl-2-O-((2-aminoethyl)phosphoryl)-(1-2)-alpha-D-mannosyl-(1-6)-2-O-((2-aminoethyl)phosphoryl)-alpha-D-mannosyl-(1-4)-alpha-D-glucosaminyl}-O-inositol-P-ceramide C (C26) + YOL011W -> H2O + YOL011W_GPI_G6  (endoplasmic reticulum)

2471. YOL011W_GPI_G6_ERNG_NG_OSTC_complex ER N-glycosylation (YOL011W_ERNG_NG_sec_OSTC_complex)
   14 Glucose(3)Mannose(9)GlucoseNAc(2)-PP-dolichol + YOL011W_GPI_G6 -> 14 dolichyl phosphate + YOL011W_GPI_G6_G3M9  (endoplasmic reticulum)

2472. YOL011W_GPI_G6_ERNG_FLI_NG_Cwh41p_complex ER Glycan trimming I (YOL011W_ERNG_FLI_NG_sec_Cwh41p_complex)
   14 H2O + YOL011W_GPI_G6_G3M9 -> 14 D-glucose + YOL011W_GPI_G6_G2M9  (endoplasmic reticulum)

2473. YOL011W_GPI_G6_ERNG_FLII_NG_Rot2p_complex ER Glycan trimming II (YOL011W_ERNG_FLII_NG_sec_Rot2p_complex)
   14 H2O + YOL011W_GPI_G6_G2M9 -> 14 D-glucose + YOL011W_GPI_G6_G1M9  (endoplasmic reticulum)

2474. YOL011W_GPI_G6_ERNG_FLIII_NG_Rot2p_complex ER Glycan trimming III (YOL011W_ERNG_FLIII_NG_sec_Rot2p_complex)
   14 H2O + YOL011W_GPI_G6_G1M9 -> 14 D-glucose + YOL011W_GPI_G6_M9  (endoplasmic reticulum)

2475. YOL011W_GPI_G6_ERNG_FLIV_NG_Mns1p_complex ER demanosylation I (YOL011W_ERNG_FLIV_NG_sec_Mns1p_complex)
   14 H2O + YOL011W_GPI_G6_M9 -> 14 D-mannose + YOL011W_GPI_G6_M8  (endoplasmic reticulum)

2476. YOL011W_GPI_G6_M8_COPII_GPI_ERGL1C_sec_Sec12p_Sar1p_Sec23p_Sec24p_Emp24p_Erp1p_Erp2p_Erv25p_Bos1p_Bet1p_complex Pre budding complex forming for GPI-anchored proteins (YOL011W_COPII_GPI_ERGL1C_sec_Sec12p_Sar1p_Sec23p_Sec24p_Emp24p_Erp1p_Erp2p_Erv25p_Bos1p_Bet1p_complex)
   H2O + GTP + YOL011W_GPI_G6_M8 -> H+ + phosphate + GDP + YOL011W_GPI_G6_M8_GPI_G1_COP  (endoplasmic reticulum)

2477. YOL011W GPI G6 M9 ERAD misfold sec Kar2p complex (YOL011W_misfold_ERAD_sec_Kar2p_complex)
   17 H2O + 17 ATP + YOL011W_GPI_G6_M9 -> 17 H+ + 17 phosphate + 17 ADP + YOL011W_GPI_G6_M9_misf  (endoplasmic reticulum)

2478. YOL011W GPI G6 M9 ERAD2B (YOL011W_ERAD2B)
   YOL011W_GPI_G6_M9_misf -> YOL011W_GPI_G6_M9_misf_G1  (endoplasmic reticulum)

2479. YOL011W_GPI_G6_M9_ER demanosylation_s_ERAD3A_sec_Mns1p_complex (YOL011W_ERAD3A_sec_Mns1p_complex)
   14 H2O + YOL011W_GPI_G6_M9_misf_G1 -> 14 D-mannose + YOL011W_GPI_G6_M9_misf_G2  (endoplasmic reticulum)

2480. YOL011W_GPI_G6_M9_ERNG_FL_NG_Htm1p_Pdi1P complex ER demanosylation (YOL011W_ERAD4A_sec_Mnl1p_Pdi1p_complex)
   14 H2O + YOL011W_GPI_G6_M9_misf_G2 -> 14 D-mannose + YOL011W_GPI_G6_M9_misf_G3  (endoplasmic reticulum)

2481. YOL011W GPI G6 M9 GPImisfoldII (YOL011W_ERAD5A)
   H2O + YOL011W_GPI_G6_M9_misf_G3 -> 6-O-2-O-alpha-D-mannosyl-(1-2)-{alpha-D-mannosyl-2-O-((2-aminoethyl)phosphoryl)-(1-2)-alpha-D-mannosyl-(1-6)-2-O-((2-aminoethyl)phosphoryl)-alpha-D-mannosyl-(1-4)-alpha-D-glucosaminyl}-O-inositol-P-ceramide C (C26) + YOL011W_GPI_G6_M9_misf_G4  (endoplasmic reticulum)

2482. YOR149C_GPI_GPI transfer using sugar and lipid dispatched from misfolded GPI protein_GPIR_complex (YOR149C_GPIRIB_sec_GPIR_complex)
   6-O-2-O-alpha-D-mannosyl-(1-2)-{alpha-D-mannosyl-2-O-((2-aminoethyl)phosphoryl)-(1-2)-alpha-D-mannosyl-(1-6)-2-O-((2-aminoethyl)phosphoryl)-alpha-D-mannosyl-(1-4)-alpha-D-glucosaminyl}-O-inositol-P-ceramide C (C26) + YOR149C -> H2O + YOR149C_GPI_G6  (endoplasmic reticulum)

2483. YOR149C_GPI_G6_ERNG_NG_OSTC_complex ER N-glycosylation (YOR149C_ERNG_NG_sec_OSTC_complex)
   2 Glucose(3)Mannose(9)GlucoseNAc(2)-PP-dolichol + YOR149C_GPI_G6 -> 2 dolichyl phosphate + YOR149C_GPI_G6_G3M9  (endoplasmic reticulum)

2484. YOR149C_GPI_G6_ERNG_FLI_NG_Cwh41p_complex ER Glycan trimming I (YOR149C_ERNG_FLI_NG_sec_Cwh41p_complex)
   2 H2O + YOR149C_GPI_G6_G3M9 -> 2 D-glucose + YOR149C_GPI_G6_G2M9  (endoplasmic reticulum)

2485. YOR149C_GPI_G6_ERNG_FLII_NG_Rot2p_complex ER Glycan trimming II (YOR149C_ERNG_FLII_NG_sec_Rot2p_complex)
   2 H2O + YOR149C_GPI_G6_G2M9 -> 2 D-glucose + YOR149C_GPI_G6_G1M9  (endoplasmic reticulum)

2486. YOR149C_GPI_G6_ERNG_FLIII_NG_Rot2p_complex ER Glycan trimming III (YOR149C_ERNG_FLIII_NG_sec_Rot2p_complex)
   2 H2O + YOR149C_GPI_G6_G1M9 -> 2 D-glucose + YOR149C_GPI_G6_M9  (endoplasmic reticulum)

2487. YOR149C_GPI_G6_ERNG_FLIV_NG_Mns1p_complex ER demanosylation I (YOR149C_ERNG_FLIV_NG_sec_Mns1p_complex)
   2 H2O + YOR149C_GPI_G6_M9 -> 2 D-mannose + YOR149C_GPI_G6_M8  (endoplasmic reticulum)

2488. YOR149C_GPI_G6_M8_COPII_GPI_ERGL1C_sec_Sec12p_Sar1p_Sec23p_Sec24p_Emp24p_Erp1p_Erp2p_Erv25p_Bos1p_Bet1p_complex Pre budding complex forming for GPI-anchored proteins (YOR149C_COPII_GPI_ERGL1C_sec_Sec12p_Sar1p_Sec23p_Sec24p_Emp24p_Erp1p_Erp2p_Erv25p_Bos1p_Bet1p_complex)
   H2O + GTP + YOR149C_GPI_G6_M8 -> H+ + phosphate + GDP + YOR149C_GPI_G6_M8_GPI_G1_COP  (endoplasmic reticulum)

2489. YOR149C GPI G6 M9 ERAD misfold sec Kar2p complex (YOR149C_misfold_ERAD_sec_Kar2p_complex)
   13 H2O + 13 ATP + YOR149C_GPI_G6_M9 -> 13 H+ + 13 phosphate + 13 ADP + YOR149C_GPI_G6_M9_misf  (endoplasmic reticulum)

2490. YOR149C GPI G6 M9 ERAD2B (YOR149C_ERAD2B)
   YOR149C_GPI_G6_M9_misf -> YOR149C_GPI_G6_M9_misf_G1  (endoplasmic reticulum)

2491. YOR149C_GPI_G6_M9_ER demanosylation_s_ERAD3A_sec_Mns1p_complex (YOR149C_ERAD3A_sec_Mns1p_complex)
   2 H2O + YOR149C_GPI_G6_M9_misf_G1 -> 2 D-mannose + YOR149C_GPI_G6_M9_misf_G2  (endoplasmic reticulum)

2492. YOR149C_GPI_G6_M9_ERNG_FL_NG_Htm1p_Pdi1P complex ER demanosylation (YOR149C_ERAD4A_sec_Mnl1p_Pdi1p_complex)
   2 H2O + YOR149C_GPI_G6_M9_misf_G2 -> 2 D-mannose + YOR149C_GPI_G6_M9_misf_G3  (endoplasmic reticulum)

2493. YOR149C GPI G6 M9 GPImisfoldII (YOR149C_ERAD5A)
   H2O + YOR149C_GPI_G6_M9_misf_G3 -> 6-O-2-O-alpha-D-mannosyl-(1-2)-{alpha-D-mannosyl-2-O-((2-aminoethyl)phosphoryl)-(1-2)-alpha-D-mannosyl-(1-6)-2-O-((2-aminoethyl)phosphoryl)-alpha-D-mannosyl-(1-4)-alpha-D-glucosaminyl}-O-inositol-P-ceramide C (C26) + YOR149C_GPI_G6_M9_misf_G4  (endoplasmic reticulum)

2494. YPL076W_GPI_GPI transfer using sugar and lipid dispatched from misfolded GPI protein_GPIR_complex (YPL076W_GPIRIB_sec_GPIR_complex)
   6-O-2-O-alpha-D-mannosyl-(1-2)-{alpha-D-mannosyl-2-O-((2-aminoethyl)phosphoryl)-(1-2)-alpha-D-mannosyl-(1-6)-2-O-((2-aminoethyl)phosphoryl)-alpha-D-mannosyl-(1-4)-alpha-D-glucosaminyl}-O-inositol-P-ceramide C (C26) + YPL076W -> H2O + YPL076W_GPI_G6  (endoplasmic reticulum)

2495. YPL076W GPI G6 ERAD misfold sec Kar2p complex (YPL076W_misfold_ERAD_sec_Kar2p_complex)
   7 H2O + 7 ATP + YPL076W_GPI_G6 -> 7 H+ + 7 phosphate + 7 ADP + YPL076W_GPI_G6_misf  (endoplasmic reticulum)

2496. YPL076W GPI G6 ERAD2B (YPL076W_ERAD2B)
   YPL076W_GPI_G6_misf -> YPL076W_GPI_G6_misf_G1  (endoplasmic reticulum)

2497. YPL076W_GPI_G6_ER no real function3 (YPL076W_ERAD3B)
   YPL076W_GPI_G6_misf_G1 -> YPL076W_GPI_G6_misf_G2  (endoplasmic reticulum)

2498. YPL076W_GPI_G6_ER no real function4 (YPL076W_ERAD4B)
   YPL076W_GPI_G6_misf_G2 -> YPL076W_GPI_G6_misf_G3  (endoplasmic reticulum)

2499. YPL076W GPI G6 GPImisfoldII (YPL076W_ERAD5A)
   H2O + YPL076W_GPI_G6_misf_G3 -> 6-O-2-O-alpha-D-mannosyl-(1-2)-{alpha-D-mannosyl-2-O-((2-aminoethyl)phosphoryl)-(1-2)-alpha-D-mannosyl-(1-6)-2-O-((2-aminoethyl)phosphoryl)-alpha-D-mannosyl-(1-4)-alpha-D-glucosaminyl}-O-inositol-P-ceramide C (C26) + YPL076W_GPI_G6_misf_G4  (endoplasmic reticulum)

2500. YPL175W_GPI_GPI transfer using sugar and lipid dispatched from misfolded GPI protein_GPIR_complex (YPL175W_GPIRIB_sec_GPIR_complex)
   6-O-2-O-alpha-D-mannosyl-(1-2)-{alpha-D-mannosyl-2-O-((2-aminoethyl)phosphoryl)-(1-2)-alpha-D-mannosyl-(1-6)-2-O-((2-aminoethyl)phosphoryl)-alpha-D-mannosyl-(1-4)-alpha-D-glucosaminyl}-O-inositol-P-ceramide C (C26) + YPL175W -> H2O + YPL175W_GPI_G6  (endoplasmic reticulum)

2501. YPL175W GPI G6 ERAD misfold sec Kar2p complex (YPL175W_misfold_ERAD_sec_Kar2p_complex)
   11 H2O + 11 ATP + YPL175W_GPI_G6 -> 11 H+ + 11 phosphate + 11 ADP + YPL175W_GPI_G6_misf  (endoplasmic reticulum)

2502. YPL175W GPI G6 ERAD2B (YPL175W_ERAD2B)
   YPL175W_GPI_G6_misf -> YPL175W_GPI_G6_misf_G1  (endoplasmic reticulum)

2503. YPL175W_GPI_G6_ER no real function3 (YPL175W_ERAD3B)
   YPL175W_GPI_G6_misf_G1 -> YPL175W_GPI_G6_misf_G2  (endoplasmic reticulum)

2504. YPL175W_GPI_G6_ER no real function4 (YPL175W_ERAD4B)
   YPL175W_GPI_G6_misf_G2 -> YPL175W_GPI_G6_misf_G3  (endoplasmic reticulum)

2505. YPL175W GPI G6 GPImisfoldII (YPL175W_ERAD5A)
   H2O + YPL175W_GPI_G6_misf_G3 -> 6-O-2-O-alpha-D-mannosyl-(1-2)-{alpha-D-mannosyl-2-O-((2-aminoethyl)phosphoryl)-(1-2)-alpha-D-mannosyl-(1-6)-2-O-((2-aminoethyl)phosphoryl)-alpha-D-mannosyl-(1-4)-alpha-D-glucosaminyl}-O-inositol-P-ceramide C (C26) + YPL175W_GPI_G6_misf_G4  (endoplasmic reticulum)

2506. YCR017C_GPI_GPI transfer using sugar and lipid dispatched from misfolded GPI protein_GPIR_complex (YCR017C_GPIRIB_sec_GPIR_complex)
   6-O-2-O-alpha-D-mannosyl-(1-2)-{alpha-D-mannosyl-2-O-((2-aminoethyl)phosphoryl)-(1-2)-alpha-D-mannosyl-(1-6)-2-O-((2-aminoethyl)phosphoryl)-alpha-D-mannosyl-(1-4)-alpha-D-glucosaminyl}-O-inositol-P-ceramide C (C26) + YCR017C -> H2O + YCR017C_GPI_G6  (endoplasmic reticulum)

2507. YCR017C_GPI_G6_ERNG_NG_OSTC_complex ER N-glycosylation (YCR017C_ERNG_NG_sec_OSTC_complex)
   5 Glucose(3)Mannose(9)GlucoseNAc(2)-PP-dolichol + YCR017C_GPI_G6 -> 5 dolichyl phosphate + YCR017C_GPI_G6_G3M9  (endoplasmic reticulum)

2508. YCR017C_GPI_G6_ERNG_FLI_NG_Cwh41p_complex ER Glycan trimming I (YCR017C_ERNG_FLI_NG_sec_Cwh41p_complex)
   5 H2O + YCR017C_GPI_G6_G3M9 -> 5 D-glucose + YCR017C_GPI_G6_G2M9  (endoplasmic reticulum)

2509. YCR017C_GPI_G6_ERNG_FLII_NG_Rot2p_complex ER Glycan trimming II (YCR017C_ERNG_FLII_NG_sec_Rot2p_complex)
   5 H2O + YCR017C_GPI_G6_G2M9 -> 5 D-glucose + YCR017C_GPI_G6_G1M9  (endoplasmic reticulum)

2510. YCR017C_GPI_G6_ERNG_FLIII_NG_Rot2p_complex ER Glycan trimming III (YCR017C_ERNG_FLIII_NG_sec_Rot2p_complex)
   5 H2O + YCR017C_GPI_G6_G1M9 -> 5 D-glucose + YCR017C_GPI_G6_M9  (endoplasmic reticulum)

2511. YCR017C_GPI_G6_ERNG_FLIV_NG_Mns1p_complex ER demanosylation I (YCR017C_ERNG_FLIV_NG_sec_Mns1p_complex)
   5 H2O + YCR017C_GPI_G6_M9 -> 5 D-mannose + YCR017C_GPI_G6_M8  (endoplasmic reticulum)

2512. YCR017C_GPI_G6_M8_COPII_GPI_ERGL1C_sec_Sec12p_Sar1p_Sec23p_Sec24p_Emp24p_Erp1p_Erp2p_Erv25p_Bos1p_Bet1p_complex Pre budding complex forming for GPI-anchored proteins (YCR017C_COPII_GPI_ERGL1C_sec_Sec12p_Sar1p_Sec23p_Sec24p_Emp24p_Erp1p_Erp2p_Erv25p_Bos1p_Bet1p_complex)
   H2O + GTP + YCR017C_GPI_G6_M8 -> H+ + phosphate + GDP + YCR017C_GPI_G6_M8_GPI_G1_COP  (endoplasmic reticulum)

2513. YCR017C GPI G6 M9 ERAD misfold sec Kar2p complex (YCR017C_misfold_ERAD_sec_Kar2p_complex)
   24 H2O + 24 ATP + YCR017C_GPI_G6_M9 -> 24 H+ + 24 phosphate + 24 ADP + YCR017C_GPI_G6_M9_misf  (endoplasmic reticulum)

2514. YCR017C GPI G6 M9 ERAD2B (YCR017C_ERAD2B)
   YCR017C_GPI_G6_M9_misf -> YCR017C_GPI_G6_M9_misf_G1  (endoplasmic reticulum)

2515. YCR017C_GPI_G6_M9_ER demanosylation_s_ERAD3A_sec_Mns1p_complex (YCR017C_ERAD3A_sec_Mns1p_complex)
   5 H2O + YCR017C_GPI_G6_M9_misf_G1 -> 5 D-mannose + YCR017C_GPI_G6_M9_misf_G2  (endoplasmic reticulum)

2516. YCR017C_GPI_G6_M9_ERNG_FL_NG_Htm1p_Pdi1P complex ER demanosylation (YCR017C_ERAD4A_sec_Mnl1p_Pdi1p_complex)
   5 H2O + YCR017C_GPI_G6_M9_misf_G2 -> 5 D-mannose + YCR017C_GPI_G6_M9_misf_G3  (endoplasmic reticulum)

2517. YCR017C GPI G6 M9 GPImisfoldII (YCR017C_ERAD5A)
   H2O + YCR017C_GPI_G6_M9_misf_G3 -> 6-O-2-O-alpha-D-mannosyl-(1-2)-{alpha-D-mannosyl-2-O-((2-aminoethyl)phosphoryl)-(1-2)-alpha-D-mannosyl-(1-6)-2-O-((2-aminoethyl)phosphoryl)-alpha-D-mannosyl-(1-4)-alpha-D-glucosaminyl}-O-inositol-P-ceramide C (C26) + YCR017C_GPI_G6_M9_misf_G4  (endoplasmic reticulum)

2518. YDR331W_DSB_GPI_GPI transfer using sugar and lipid dispatched from misfolded GPI protein_GPIR_complex (YDR331W_GPIRIB_sec_GPIR_complex)
   6-O-2-O-alpha-D-mannosyl-(1-2)-{alpha-D-mannosyl-2-O-((2-aminoethyl)phosphoryl)-(1-2)-alpha-D-mannosyl-(1-6)-2-O-((2-aminoethyl)phosphoryl)-alpha-D-mannosyl-(1-4)-alpha-D-glucosaminyl}-O-inositol-P-ceramide C (C26) + YDR331W_DSB -> H2O + YDR331W_DSB_GPI_G6  (endoplasmic reticulum)

2519. YDR331W_DSB_GPI_G6_ERNG_NG_OSTC_complex ER N-glycosylation (YDR331W_ERNG_NG_sec_OSTC_complex)
   2 Glucose(3)Mannose(9)GlucoseNAc(2)-PP-dolichol + YDR331W_DSB_GPI_G6 -> 2 dolichyl phosphate + YDR331W_DSB_GPI_G6_G3M9  (endoplasmic reticulum)

2520. YDR331W_DSB_GPI_G6_ERNG_FLI_NG_Cwh41p_complex ER Glycan trimming I (YDR331W_ERNG_FLI_NG_sec_Cwh41p_complex)
   2 H2O + YDR331W_DSB_GPI_G6_G3M9 -> 2 D-glucose + YDR331W_DSB_GPI_G6_G2M9  (endoplasmic reticulum)

2521. YDR331W_DSB_GPI_G6_ERNG_FLII_NG_Rot2p_complex ER Glycan trimming II (YDR331W_ERNG_FLII_NG_sec_Rot2p_complex)
   2 H2O + YDR331W_DSB_GPI_G6_G2M9 -> 2 D-glucose + YDR331W_DSB_GPI_G6_G1M9  (endoplasmic reticulum)

2522. YDR331W_DSB_GPI_G6_ERNG_FLIII_NG_Rot2p_complex ER Glycan trimming III (YDR331W_ERNG_FLIII_NG_sec_Rot2p_complex)
   2 H2O + YDR331W_DSB_GPI_G6_G1M9 -> 2 D-glucose + YDR331W_DSB_GPI_G6_M9  (endoplasmic reticulum)

2523. YDR331W_DSB_GPI_G6_ERNG_FLIV_NG_Mns1p_complex ER demanosylation I (YDR331W_ERNG_FLIV_NG_sec_Mns1p_complex)
   2 H2O + YDR331W_DSB_GPI_G6_M9 -> 2 D-mannose + YDR331W_DSB_GPI_G6_M8  (endoplasmic reticulum)

2524. YDR331W_DSB_GPI_G6_M8_COPII_GPI_ERGL1C_sec_Sec12p_Sar1p_Sec23p_Sec24p_Emp24p_Erp1p_Erp2p_Erv25p_Bos1p_Bet1p_complex Pre budding complex forming for GPI-anchored proteins (YDR331W_COPII_GPI_ERGL1C_sec_Sec12p_Sar1p_Sec23p_Sec24p_Emp24p_Erp1p_Erp2p_Erv25p_Bos1p_Bet1p_complex)
   H2O + GTP + YDR331W_DSB_GPI_G6_M8 -> H+ + phosphate + GDP + YDR331W_DSB_GPI_G6_M8_GPI_G1_COP  (endoplasmic reticulum)

2525. YDR331W DSB GPI G6 M9 ERAD misfold sec Kar2p complex (YDR331W_misfold_ERAD_sec_Kar2p_complex)
   10 H2O + 10 ATP + YDR331W_DSB_GPI_G6_M9 -> 10 H+ + 10 phosphate + 10 ADP + YDR331W_DSB_GPI_G6_M9_misf  (endoplasmic reticulum)

2526. YDR331W DSB GPI G6 M9 ERAD2A sec Pdi1p complex (YDR331W_ERAD2A_sec_Pdi1p_complex)
   2 glutathione + YDR331W_DSB_GPI_G6_M9_misf -> 2 H+ + glutathione disulfide + YDR331W_DSB_GPI_G6_M9_misf_G1  (endoplasmic reticulum)

2527. YDR331W_DSB_GPI_G6_M9_ER demanosylation_s_ERAD3A_sec_Mns1p_complex (YDR331W_ERAD3A_sec_Mns1p_complex)
   2 H2O + YDR331W_DSB_GPI_G6_M9_misf_G1 -> 2 D-mannose + YDR331W_DSB_GPI_G6_M9_misf_G2  (endoplasmic reticulum)

2528. YDR331W_DSB_GPI_G6_M9_ERNG_FL_NG_Htm1p_Pdi1P complex ER demanosylation (YDR331W_ERAD4A_sec_Mnl1p_Pdi1p_complex)
   2 H2O + YDR331W_DSB_GPI_G6_M9_misf_G2 -> 2 D-mannose + YDR331W_DSB_GPI_G6_M9_misf_G3  (endoplasmic reticulum)

2529. YDR331W DSB GPI G6 M9 GPImisfoldII (YDR331W_ERAD5A)
   H2O + YDR331W_DSB_GPI_G6_M9_misf_G3 -> 6-O-2-O-alpha-D-mannosyl-(1-2)-{alpha-D-mannosyl-2-O-((2-aminoethyl)phosphoryl)-(1-2)-alpha-D-mannosyl-(1-6)-2-O-((2-aminoethyl)phosphoryl)-alpha-D-mannosyl-(1-4)-alpha-D-glucosaminyl}-O-inositol-P-ceramide C (C26) + YDR331W_DSB_GPI_G6_M9_misf_G4  (endoplasmic reticulum)

2530. YDR434W_GPI_GPI transfer using sugar and lipid dispatched from misfolded GPI protein_GPIR_complex (YDR434W_GPIRIB_sec_GPIR_complex)
   6-O-2-O-alpha-D-mannosyl-(1-2)-{alpha-D-mannosyl-2-O-((2-aminoethyl)phosphoryl)-(1-2)-alpha-D-mannosyl-(1-6)-2-O-((2-aminoethyl)phosphoryl)-alpha-D-mannosyl-(1-4)-alpha-D-glucosaminyl}-O-inositol-P-ceramide C (C26) + YDR434W -> H2O + YDR434W_GPI_G6  (endoplasmic reticulum)

2531. YDR434W_GPI_G6_ERNG_NG_OSTC_complex ER N-glycosylation (YDR434W_ERNG_NG_sec_OSTC_complex)
   5 Glucose(3)Mannose(9)GlucoseNAc(2)-PP-dolichol + YDR434W_GPI_G6 -> 5 dolichyl phosphate + YDR434W_GPI_G6_G3M9  (endoplasmic reticulum)

2532. YDR434W_GPI_G6_ERNG_FLI_NG_Cwh41p_complex ER Glycan trimming I (YDR434W_ERNG_FLI_NG_sec_Cwh41p_complex)
   5 H2O + YDR434W_GPI_G6_G3M9 -> 5 D-glucose + YDR434W_GPI_G6_G2M9  (endoplasmic reticulum)

2533. YDR434W_GPI_G6_ERNG_FLII_NG_Rot2p_complex ER Glycan trimming II (YDR434W_ERNG_FLII_NG_sec_Rot2p_complex)
   5 H2O + YDR434W_GPI_G6_G2M9 -> 5 D-glucose + YDR434W_GPI_G6_G1M9  (endoplasmic reticulum)

2534. YDR434W_GPI_G6_ERNG_FLIII_NG_Rot2p_complex ER Glycan trimming III (YDR434W_ERNG_FLIII_NG_sec_Rot2p_complex)
   5 H2O + YDR434W_GPI_G6_G1M9 -> 5 D-glucose + YDR434W_GPI_G6_M9  (endoplasmic reticulum)

2535. YDR434W_GPI_G6_ERNG_FLIV_NG_Mns1p_complex ER demanosylation I (YDR434W_ERNG_FLIV_NG_sec_Mns1p_complex)
   5 H2O + YDR434W_GPI_G6_M9 -> 5 D-mannose + YDR434W_GPI_G6_M8  (endoplasmic reticulum)

2536. YDR434W_GPI_G6_M8_COPII_GPI_ERGL1C_sec_Sec12p_Sar1p_Sec23p_Sec24p_Emp24p_Erp1p_Erp2p_Erv25p_Bos1p_Bet1p_complex Pre budding complex forming for GPI-anchored proteins (YDR434W_COPII_GPI_ERGL1C_sec_Sec12p_Sar1p_Sec23p_Sec24p_Emp24p_Erp1p_Erp2p_Erv25p_Bos1p_Bet1p_complex)
   H2O + GTP + YDR434W_GPI_G6_M8 -> H+ + phosphate + GDP + YDR434W_GPI_G6_M8_GPI_G1_COP  (endoplasmic reticulum)

2537. YDR434W GPI G6 M9 ERAD misfold sec Kar2p complex (YDR434W_misfold_ERAD_sec_Kar2p_complex)
   13 H2O + 13 ATP + YDR434W_GPI_G6_M9 -> 13 H+ + 13 phosphate + 13 ADP + YDR434W_GPI_G6_M9_misf  (endoplasmic reticulum)

2538. YDR434W GPI G6 M9 ERAD2B (YDR434W_ERAD2B)
   YDR434W_GPI_G6_M9_misf -> YDR434W_GPI_G6_M9_misf_G1  (endoplasmic reticulum)

2539. YDR434W_GPI_G6_M9_ER demanosylation_s_ERAD3A_sec_Mns1p_complex (YDR434W_ERAD3A_sec_Mns1p_complex)
   5 H2O + YDR434W_GPI_G6_M9_misf_G1 -> 5 D-mannose + YDR434W_GPI_G6_M9_misf_G2  (endoplasmic reticulum)

2540. YDR434W_GPI_G6_M9_ERNG_FL_NG_Htm1p_Pdi1P complex ER demanosylation (YDR434W_ERAD4A_sec_Mnl1p_Pdi1p_complex)
   5 H2O + YDR434W_GPI_G6_M9_misf_G2 -> 5 D-mannose + YDR434W_GPI_G6_M9_misf_G3  (endoplasmic reticulum)

2541. YDR434W GPI G6 M9 GPImisfoldII (YDR434W_ERAD5A)
   H2O + YDR434W_GPI_G6_M9_misf_G3 -> 6-O-2-O-alpha-D-mannosyl-(1-2)-{alpha-D-mannosyl-2-O-((2-aminoethyl)phosphoryl)-(1-2)-alpha-D-mannosyl-(1-6)-2-O-((2-aminoethyl)phosphoryl)-alpha-D-mannosyl-(1-4)-alpha-D-glucosaminyl}-O-inositol-P-ceramide C (C26) + YDR434W_GPI_G6_M9_misf_G4  (endoplasmic reticulum)

2542. YFL025C_GPI_GPI transfer using sugar and lipid dispatched from misfolded GPI protein_GPIR_complex (YFL025C_GPIRIB_sec_GPIR_complex)
   6-O-2-O-alpha-D-mannosyl-(1-2)-{alpha-D-mannosyl-2-O-((2-aminoethyl)phosphoryl)-(1-2)-alpha-D-mannosyl-(1-6)-2-O-((2-aminoethyl)phosphoryl)-alpha-D-mannosyl-(1-4)-alpha-D-glucosaminyl}-O-inositol-P-ceramide C (C26) + YFL025C -> H2O + YFL025C_GPI_G6  (endoplasmic reticulum)

2543. YFL025C_GPI_G6_ERNG_NG_OSTC_complex ER N-glycosylation (YFL025C_ERNG_NG_sec_OSTC_complex)
   11 Glucose(3)Mannose(9)GlucoseNAc(2)-PP-dolichol + YFL025C_GPI_G6 -> 11 dolichyl phosphate + YFL025C_GPI_G6_G3M9  (endoplasmic reticulum)

2544. YFL025C_GPI_G6_ERNG_FLI_NG_Cwh41p_complex ER Glycan trimming I (YFL025C_ERNG_FLI_NG_sec_Cwh41p_complex)
   11 H2O + YFL025C_GPI_G6_G3M9 -> 11 D-glucose + YFL025C_GPI_G6_G2M9  (endoplasmic reticulum)

2545. YFL025C_GPI_G6_ERNG_FLII_NG_Rot2p_complex ER Glycan trimming II (YFL025C_ERNG_FLII_NG_sec_Rot2p_complex)
   11 H2O + YFL025C_GPI_G6_G2M9 -> 11 D-glucose + YFL025C_GPI_G6_G1M9  (endoplasmic reticulum)

2546. YFL025C_GPI_G6_ERNG_FLIII_NG_Rot2p_complex ER Glycan trimming III (YFL025C_ERNG_FLIII_NG_sec_Rot2p_complex)
   11 H2O + YFL025C_GPI_G6_G1M9 -> 11 D-glucose + YFL025C_GPI_G6_M9  (endoplasmic reticulum)

2547. YFL025C_GPI_G6_ERNG_FLIV_NG_Mns1p_complex ER demanosylation I (YFL025C_ERNG_FLIV_NG_sec_Mns1p_complex)
   11 H2O + YFL025C_GPI_G6_M9 -> 11 D-mannose + YFL025C_GPI_G6_M8  (endoplasmic reticulum)

2548. YFL025C_GPI_G6_M8_COPII_GPI_ERGL1C_sec_Sec12p_Sar1p_Sec23p_Sec24p_Emp24p_Erp1p_Erp2p_Erv25p_Bos1p_Bet1p_complex Pre budding complex forming for GPI-anchored proteins (YFL025C_COPII_GPI_ERGL1C_sec_Sec12p_Sar1p_Sec23p_Sec24p_Emp24p_Erp1p_Erp2p_Erv25p_Bos1p_Bet1p_complex)
   H2O + GTP + YFL025C_GPI_G6_M8 -> H+ + phosphate + GDP + YFL025C_GPI_G6_M8_GPI_G1_COP  (endoplasmic reticulum)

2549. YFL025C GPI G6 M9 ERAD misfold sec Kar2p complex (YFL025C_misfold_ERAD_sec_Kar2p_complex)
   26 H2O + 26 ATP + YFL025C_GPI_G6_M9 -> 26 H+ + 26 phosphate + 26 ADP + YFL025C_GPI_G6_M9_misf  (endoplasmic reticulum)

2550. YFL025C GPI G6 M9 ERAD2B (YFL025C_ERAD2B)
   YFL025C_GPI_G6_M9_misf -> YFL025C_GPI_G6_M9_misf_G1  (endoplasmic reticulum)

2551. YFL025C_GPI_G6_M9_ER demanosylation_s_ERAD3A_sec_Mns1p_complex (YFL025C_ERAD3A_sec_Mns1p_complex)
   11 H2O + YFL025C_GPI_G6_M9_misf_G1 -> 11 D-mannose + YFL025C_GPI_G6_M9_misf_G2  (endoplasmic reticulum)

2552. YFL025C_GPI_G6_M9_ERNG_FL_NG_Htm1p_Pdi1P complex ER demanosylation (YFL025C_ERAD4A_sec_Mnl1p_Pdi1p_complex)
   11 H2O + YFL025C_GPI_G6_M9_misf_G2 -> 11 D-mannose + YFL025C_GPI_G6_M9_misf_G3  (endoplasmic reticulum)

2553. YFL025C GPI G6 M9 GPImisfoldII (YFL025C_ERAD5A)
   H2O + YFL025C_GPI_G6_M9_misf_G3 -> 6-O-2-O-alpha-D-mannosyl-(1-2)-{alpha-D-mannosyl-2-O-((2-aminoethyl)phosphoryl)-(1-2)-alpha-D-mannosyl-(1-6)-2-O-((2-aminoethyl)phosphoryl)-alpha-D-mannosyl-(1-4)-alpha-D-glucosaminyl}-O-inositol-P-ceramide C (C26) + YFL025C_GPI_G6_M9_misf_G4  (endoplasmic reticulum)

2554. YHR188C_DSB_GPI_GPI transfer using sugar and lipid dispatched from misfolded GPI protein_GPIR_complex (YHR188C_GPIRIB_sec_GPIR_complex)
   6-O-2-O-alpha-D-mannosyl-(1-2)-{alpha-D-mannosyl-2-O-((2-aminoethyl)phosphoryl)-(1-2)-alpha-D-mannosyl-(1-6)-2-O-((2-aminoethyl)phosphoryl)-alpha-D-mannosyl-(1-4)-alpha-D-glucosaminyl}-O-inositol-P-ceramide C (C26) + YHR188C_DSB -> H2O + YHR188C_DSB_GPI_G6  (endoplasmic reticulum)

2555. YHR188C_DSB_GPI_G6_ERNG_NG_OSTC_complex ER N-glycosylation (YHR188C_ERNG_NG_sec_OSTC_complex)
   Glucose(3)Mannose(9)GlucoseNAc(2)-PP-dolichol + YHR188C_DSB_GPI_G6 -> dolichyl phosphate + YHR188C_DSB_GPI_G6_G3M9  (endoplasmic reticulum)

2556. YHR188C_DSB_GPI_G6_ERNG_FLI_NG_Cwh41p_complex ER Glycan trimming I (YHR188C_ERNG_FLI_NG_sec_Cwh41p_complex)
   H2O + YHR188C_DSB_GPI_G6_G3M9 -> D-glucose + YHR188C_DSB_GPI_G6_G2M9  (endoplasmic reticulum)

2557. YHR188C_DSB_GPI_G6_ERNG_FLII_NG_Rot2p_complex ER Glycan trimming II (YHR188C_ERNG_FLII_NG_sec_Rot2p_complex)
   H2O + YHR188C_DSB_GPI_G6_G2M9 -> D-glucose + YHR188C_DSB_GPI_G6_G1M9  (endoplasmic reticulum)

2558. YHR188C_DSB_GPI_G6_ERNG_FLIII_NG_Rot2p_complex ER Glycan trimming III (YHR188C_ERNG_FLIII_NG_sec_Rot2p_complex)
   H2O + YHR188C_DSB_GPI_G6_G1M9 -> D-glucose + YHR188C_DSB_GPI_G6_M9  (endoplasmic reticulum)